# Cardiolipin Biosynthesis CL(20:2(11Z,14Z)/18:0/20:3(11Z,14Z,17Z)/20:4(5Z,8Z,11Z,14Z)) (SMP0238272)

Organism: Homo sapiens
Category: Metabolite Pathway / Metabolic

## Description
Cardiolipin (CL) is an important component of the inner mitochondrial membrane where it constitutes about 20% of the total lipid composition. It is essential for the optimal function of numerous enzymes that are involved in mitochondrial energy metabolism (Wikipedia). Cardiolipin biosynthesis occurs mainly in the mitochondria, but there also exists an alternative synthesis route for CDP-diacylglycerol that takes place in the endoplasmic reticulum. This second route may supplement this pathway. All membrane-localized enzymes are coloured dark green in the image. First, dihydroxyacetone phosphate (or glycerone phosphate) from glycolysis is used by the cytosolic enzyme glycerol-3-phosphate dehydrogenase [NAD(+)] to synthesize sn-glycerol 3-phosphate. Second, the mitochondrial outer membrane enzyme glycerol-3-phosphate acyltransferase esterifies an acyl-group to the sn-1 position of sn-glycerol 3-phosphate to form 1-acyl-sn-glycerol 3-phosphate (lysophosphatidic acid or LPA). Third, the enzyme 1-acyl-sn-glycerol-3-phosphate acyltransferase converts LPA into phosphatidic acid (PA or 1,2-diacyl-sn-glycerol 3-phosphate) by esterifying an acyl-group to the sn-2 position of the glycerol backbone. PA is then transferred to the inner mitochondrial membrane to continue cardiolipin synthesis. Fourth, magnesium-dependent phosphatidate cytidylyltransferase catalyzes the conversion of PA into CDP-diacylglycerol. Fifth, CDP-diacylglycerol--glycerol-3-phosphate 3-phosphatidyltransferase synthesizes phosphatidylglycerophosphate (PGP). Sixth, phosphatidylglycerophosphatase and protein-tyrosine phosphatase dephosphorylates PGP to form phosphatidylglycerol (PG). Last, cardiolipin synthase catalyzes the synthesis of cardiolipin by transferring a phosphatidyl group from a second CDP-diacylglycerol to PG. It requires a divalent metal cation cofactor.

## Reactions among these elements
1. Dihydroxyacetone phosphate + NADH => Glycerol 3-phosphate + NAD; catalysed by Glycerol-3-phosphate dehydrogenase [NAD(+)], cytoplasmic (GPD1)
2. Eicosadienoyl-CoA + Glycerol 3-phosphate => Coenzyme A + LysoPA(20:2(11Z,14Z)/0:0); catalysed by Glycerol-3-phosphate acyltransferase (GPAM)

## Proteins
Glycerol-3-phosphate dehydrogenase [NAD(+)], cytoplasmic (GPD1, P21695); 1-Acyl-sn-glycerol-3-phosphate acyltransferase epsilon (AGPAT5, Q9NUQ2); Phosphatidate cytidylyltransferase 2 (CDS2, O95674); CDP-diacylglycerol--glycerol-3-phosphate 3-phosphatidyltransferase, mitochondrial (PGS1, Q32NB8); Phosphatidylglycerophosphatase and protein-tyrosine phosphatase 1 (PTPMT1, Q8WUK0); Cardiolipin synthase (CRLS1, Q9UJA2); Glycerol-3-phosphate acyltransferase

## Genes in the diagram
GPAM

## Metabolites
Coenzyme A; Cytidine monophosphate; Cytidine triphosphate; Dihydroxyacetone phosphate; Eicosadienoyl-CoA; Glycerol 3-phosphate; Hydrogen Ion; LysoPA(20:2(11Z,14Z)/0:0); NAD; NADH; PA(20:2(11Z,14Z)/18:0); PG(16:0/16:0); Phosphate; Pyrophosphate; Stearoyl-CoA; Water

## References
PMID 16678169, PMID 21173190, PMID 22409430, PMID 16460752, PMID 24549054, PMID 7772607, PMID 14702039, PMID 17974005